Butanoate metabolism in Salmonella enterica subsp enterica serovar Paratyphi B str SPB7
Subsystem of AGORA2 Salmonella enterica subsp enterica serovar Paratyphi B str SPB7, a genome-scale metabolic model of Salmonella enterica subsp enterica serovar Paratyphi B str SPB7, version 2.01. It holds 12 reactions and 13 genes.

reaction | equation | compartment | EC | gene rule | PMID
(S)-3-Hydroxybutanoyl-coa[c] 3-epimerase | (S)-3-hydroxybutanoyl-CoA(4-) <-> (R)-3-hydroxybutanoyl-CoA(4-) | cytosol | 5.1.2.3 | (SPAB_RS02390 or SPAB_RS20090) or (SPAB_RS20090 or SPAB_RS02390) | -
(R)-3-Hydroxybutanoate:NAD+ oxidoreductase | (R)-3-hydroxybutyrate + NAD+ <-> Acetoacetate + H+ + NADH | cytosol | 1.1.1.30 | SPAB_RS14790 | -
Acetoacetate hydro-lyase | Acetoacetate <-> 3-Butynoate + H2O | cytosol | - | WP_000157764.1 | -
Acetyl-CoA:acetoacetyl-CoA transferase, reversible | Acetoacetyl-CoA + Acetate <-> Acetoacetate + Acetyl-CoA | cytosol | 2.8.3.8 | SPAB_RS08060 and SPAB_RS08060 | -
acetyl-CoA: 4-hydroxybutanoate CoA transferase | 4-Hydroxybutanoate + Acetyl-CoA <-> 4-Hydroxybutyryl-CoA + Acetate | cytosol | 2.8.3.- | SPAB_RS15805 | -
Acetyl-CoA:butyrate-CoA transferase, reversible | Acetate + Butanoyl-CoA <-> Acetyl-CoA + Butyrate | cytosol | 2.8.3.8 | SPAB_RS08060 and SPAB_RS08060 | -
Glutaconyl-1-CoA carboxy-lyase | Glutaconoyl-CoA <-> crotonoyl-CoA(4-) + CO2 | cytosol | - | WP_001180856.1 | -
acyl-CoA dehydrogenase (butanoyl-CoA) | crotonoyl-CoA(4-) + H+ + NADH <-> Butanoyl-CoA + NAD+ | cytosol | 1.3.8.1 | SPAB_RS13475 | -
glutaryl-CoA dehydrogenase | FAD + glutaryl-CoA(5-) + H+ -> crotonoyl-CoA(4-) + CO2 + FADH2 | cytosol | 1.3.8.6 | - | -
Hydroxymethylglutaryl-CoA lyase | Hydroxymethylglutaryl-CoA -> Acetoacetate + Acetyl-CoA | cytosol | 4.1.3.4 | SPAB_RS15815 | -
succinate-semialdehyde dehydrogenase (NAD), reversible | H2O + NAD+ + Succinic semialdehyde <-> 2 H+ + NADH + Succinate | cytosol | 1.2.1.16, 1.2.1.24 | (SPAB_RS07215 or SPAB_RS23210) or WP_000450733.1 | -
succinate-semialdehyde dehydrogenase (NADP), reversible | H2O + NADP+ + Succinic semialdehyde <-> 2 H+ + NADPH + Succinate | cytosol | 1.2.1.16 | SPAB_RS14125 | -

Genes: SPAB_RS02390, SPAB_RS20090, WP_000157764.1, SPAB_RS08060, SPAB_RS15805, SPAB_RS13475, SPAB_RS14790, WP_001180856.1, SPAB_RS15815, SPAB_RS07215, SPAB_RS23210, WP_000450733.1, SPAB_RS14125